SRR9206027.asm1 (Gibbons-Lab/2021_microbiome_course_data): Nucleotides
Organism: an organism or community that the file does not name
8 reactions and 7 genes.
The model file names no subsystems; reactions are grouped by the subsystem or pathway that their identifiers have in BiGG, VMH, KEGG or MetaCyc, so a group may be only a fragment of its pathway.

1. Adenylate kinase (d form)
   DAMP + DATP ⇌ 2 DADP  (cytosol)
   Genes: k141_118_201

2. ADPglucose diphosphatase, EC 3.6.1.13, 3.6.1.21, 3.6.1.9
   ADPglucose + H2O → AMP + D-Glucose 1-phosphate + 2 H+  (cytosol)

3. 3'-Phospho-5'-adenylyl sulfate 3'-phosphohydrolase, EC 3.1.3.7
   H2O + 3'-Phosphoadenylyl sulfate → Adenosine 5'-phosphosulfate + Phosphate  (cytosol)
   Genes: k141_28_29

4. Adenylate kinase
   CMP + CTP ⇌ 2 CDP  (cytosol)
   Genes: k141_118_201

5. Adenylate kinase
   CTP + DCMP ⇌ CDP + DCDP  (cytosol)
   Genes: k141_118_201

6. Nucleoside-diphosphatase (dUDP), EC 3.6.1.23
   DUDP + H2O → DUMP + H+ + Phosphate  (cytosol)
   Genes: k141_120_152

7. Nucleoside-diphosphate kinase (ATP dIDP), EC 2.7.4.6
   ATP + DIDP; 2'-deoxyinosine-5'-diphosphate(3-) ⇌ ADP + DITP(4-)  (cytosol)
   Genes: k141_118_201 or k141_66_48

8. Sulfate adenylyltransferase, EC 2.7.7.4
   ATP + H+ + Sulfate → Adenosine 5'-phosphosulfate + Diphosphate  (cytosol)
   Genes: k141_28_27 or (k141_28_25 and k141_28_26)